Pathway: Biotin metabolism - Hydrogenophaga sp. YM1
KEGG pathway hyy00780
Organism: Hydrogenophaga sp. YM1 (Prokaryotes > Bacteria > Betaproteobacteria > Hydrogenophaga)
Projected from a reference pathway through KEGG orthologs, so not all of it need apply to this organism.
Class: Metabolism > Metabolism of cofactors and vitamins

[Biotin biosynthesis, pimeloyl-ACP/CoA => biotin (module M00123, complete in this genome)]
1) Pimeloyl-[acyl-carrier protein] => 8-Amino-7-oxononanoate. Pimeloyl-[acyl-carrier protein] + L-Alanine <=> 8-Amino-7-oxononanoate + Acyl-carrier protein + CO2 (R10124, EC 2.3.1.47). Catalysed by 8-amino-7-oxononanoate synthase: JNX00_02900.
2) New starting compound: Pimeloyl-CoA => 8-Amino-7-oxononanoate. Pimeloyl-CoA + L-Alanine <=> 8-Amino-7-oxononanoate + CoA + CO2 (R03210, EC 2.3.1.47). Catalysed by 8-amino-7-oxononanoate synthase: JNX00_02900.
3) 8-Amino-7-oxononanoate => 7,8-Diaminononanoate. S-Adenosyl-L-methionine + 8-Amino-7-oxononanoate <=> S-Adenosyl-4-methylthio-2-oxobutanoate + 7,8-Diaminononanoate (R03231, EC 2.6.1.62). Catalysed by adenosylmethionine---8-amino-7-oxononanoate aminotransferase: bioA (JNX00_02895).
4) 7,8-Diaminononanoate => Dethiobiotin. ATP + 7,8-Diaminononanoate + CO2 <=> ADP + Orthophosphate + Dethiobiotin (R03182, EC 6.3.3.3). Catalysed by dethiobiotin synthetase: bioD (JNX00_02905).
5) Dethiobiotin => Biotin. Dethiobiotin + Sulfur donor + 2 S-Adenosyl-L-methionine + 2 e- + 2 H+ <=> Biotin + 2 L-Methionine + 2 5'-Deoxyadenosine (R01078, EC 2.8.1.6). Catalysed by biotin synthase: bioB (JNX00_10370).

[Pimeloyl-ACP biosynthesis, BioC-BioH pathway, malonyl-ACP => pimeloyl-ACP (module M00572, partly present)]
1) Malonyl-[acyl-carrier protein] => Malonyl-[acp] methyl ester. S-Adenosyl-L-methionine + Malonyl-[acyl-carrier protein] <=> S-Adenosyl-L-homocysteine + Malonyl-[acp] methyl ester (R09543, EC 2.1.1.197). Catalysed by malonyl-CoA O-methyltransferase: JNX00_16715.
2) Malonyl-[acp] methyl ester => 3-Ketoglutaryl-[acp] methyl ester. Malonyl-[acp] methyl ester + Malonyl-[acyl-carrier protein] <=> 3-Ketoglutaryl-[acp] methyl ester + CO2 + Acyl-carrier protein (R10115, EC 2.3.1.179, 2.3.1.41). Catalysed by 3-oxoacyl-[acyl-carrier-protein] synthase I: JNX00_09920; 3-oxoacyl-[acyl-carrier-protein] synthase II: JNX00_09865, fabF (JNX00_15930).
3) 3-Ketoglutaryl-[acp] methyl ester => 3-Hydroxyglutaryl-[acp] methyl ester. 3-Ketoglutaryl-[acp] methyl ester + NADPH + H+ <=> 3-Hydroxyglutaryl-[acp] methyl ester + NADP+ (R10116, EC 1.1.1.100). Catalysed by 3-oxoacyl-[acyl-carrier protein] reductase: JNX00_07425, JNX00_07755, JNX00_09620, fabG (JNX00_09935), fabG (JNX00_13430), fabG (JNX00_15940), JNX00_19845.
4) 3-Hydroxyglutaryl-[acp] methyl ester => Enoylglutaryl-[acp] methyl ester. 3-Hydroxyglutaryl-[acp] methyl ester <=> Enoylglutaryl-[acp] methyl ester + H2O (R10117, EC 4.2.1.59). Catalysed by 3-hydroxyacyl-[acyl-carrier-protein] dehydratase: fabZ (JNX00_13810).
5) Enoylglutaryl-[acp] methyl ester => Glutaryl-[acp] methyl ester. Enoylglutaryl-[acp] methyl ester + NADPH + H+ <=> Glutaryl-[acp] methyl ester + NADP+ (R10118, EC 1.3.1.10). Catalysed by enoyl-[acyl-carrier protein] reductase I: fabI (JNX00_10945).
6) Glutaryl-[acp] methyl ester => 3-Ketopimeloyl-[acp] methyl ester. Glutaryl-[acp] methyl ester + Malonyl-[acyl-carrier protein] <=> 3-Ketopimeloyl-[acp] methyl ester + CO2 + Acyl-carrier protein (R10119, EC 2.3.1.179, 2.3.1.41). Catalysed by 3-oxoacyl-[acyl-carrier-protein] synthase I: JNX00_09920; 3-oxoacyl-[acyl-carrier-protein] synthase II: JNX00_09865, fabF.
7) 3-Ketopimeloyl-[acp] methyl ester => 3-Hydroxypimeloyl-[acp] methyl ester. 3-Ketopimeloyl-[acp] methyl ester + NADPH + H+ <=> 3-Hydroxypimeloyl-[acp] methyl ester + NADP+ (R10120, EC 1.1.1.100). Catalysed by 3-oxoacyl-[acyl-carrier protein] reductase: JNX00_07425, JNX00_07755, JNX00_09620, fabG, JNX00_19845.
8) 3-Hydroxypimeloyl-[acp] methyl ester => Enoylpimeloyl-[acp] methyl ester. 3-Hydroxypimeloyl-[acp] methyl ester <=> Enoylpimeloyl-[acp] methyl ester + H2O (R10121, EC 4.2.1.59). Catalysed by 3-hydroxyacyl-[acyl-carrier-protein] dehydratase: fabZ.
9) Enoylpimeloyl-[acp] methyl ester => Pimeloyl-[acyl-carrier protein] methyl ester. Enoylpimeloyl-[acp] methyl ester + NADPH + H+ <=> Pimeloyl-[acyl-carrier protein] methyl ester + NADP+ (R10122, EC 1.3.1.10). Catalysed by enoyl-[acyl-carrier protein] reductase I: fabI.
10) Pimeloyl-[acyl-carrier protein] methyl ester => Pimeloyl-[acyl-carrier protein]. Reaction R09725. No gene is listed for this step.

[Further reactions]
8-Amino-7-(carboxyamino)nonanoate => Dethiobiotin. 8-Amino-7-(carboxyamino)nonanoate + ATP <=> Dethiobiotin + ADP + Orthophosphate (R12934, EC 6.3.3.3). Catalysed by dethiobiotin synthetase: bioD.
Biotin => Biotinyl-5'-AMP. ATP + Biotin <=> Diphosphate + Biotinyl-5'-AMP (R01074, EC 6.3.4.15). Catalysed by BirA family transcriptional regulator, biotin operon repressor / biotin---[acetyl-CoA-carboxylase] ligase: JNX00_22065.
Biotinyl-5'-AMP => Holo-[carboxylase]. Biotinyl-5'-AMP + Apo-[carboxylase] <=> AMP + Holo-[carboxylase] (R05145, EC 6.3.4.15). Catalysed by BirA family transcriptional regulator, biotin operon repressor / biotin---[acetyl-CoA-carboxylase] ligase: JNX00_22065.

[Modules complete in this genome]
Biotin biosynthesis, pimeloyl-ACP/CoA => biotin (M00123)
